One subsystem of Lactobacillus fuchuensis DSM 14340 = JCM 11249 (Tjmoutinho/Lactobacillus), a genome-scale metabolic model of Latilactobacillus fuchuensis DSM 14340 = JCM 11249: 16 reactions and 4 genes.
The model file names no subsystems; reactions are grouped by the subsystem or pathway that their identifiers have in BiGG, VMH, KEGG or MetaCyc, so a group may be only a fragment of its pathway.

1. Coproporphyrinogen:oxygen oxidoreductase(decarboxylating), EC 1.3.3.3
   O2 + 2 H+ + CoproporphyrinogenIII <-> 2 H2O + 2 CO2 + ProtoporphyrinogenIX  (cytosol)
   Genes: 1423747_._3_._peg_._1570

2. cobyrinate:L-glutamine amido-ligase (ADP-forming), EC 6.3.5.11
   2 H2O + 2 ATP + 2 L-Glutamine + Cobyrinate <-> 2 ADP + 2 Phosphate + 2 L-Glutamate + 2 H+ + Cob(II)yrinate diamide  (cytosol)
   Genes: 1423747_._3_._peg_._1445

3. L-Glutamate:tRNA(Glu) ligase (AMP-forming), EC 6.1.1.17, 6.1.1.24
   ATP + L-Glutamate + tRNA-Glu -> PPi + AMP + H+ + L-Glutamyl-tRNA-Glu  (cytosol)
   Genes: 1423747_._3_._peg_._1464

4. Fe(II):oxygen oxidoreductase, EC 1.16.3.1
   2 H2O + 4 fe3 -> O2 + 4 H+ + 4 Fe2+  (cytosol)

5. protoheme ferro-lyase (protoporphyrin-forming), EC 4.99.1.1
   Protoporphyrin + Fe2+ <-> Heme + 2 H+  (cytosol)
   Genes: 1423747_._3_._peg_._691

6. S-Adenosyl-L-methionine:uroporphyrin-III C-methyltransferase, EC 4.99.1.4
   Sirohydrochlorin + Fe2+ -> 2 H+ + Siroheme  (cytosol)

7. Uroporphyrinogen-III carboxy-lyase, EC 4.1.1.37
   4 CO2 + CoproporphyrinogenIII -> 4 H+ + UroporphyrinogenIII  (cytosol)

8. S-Adenosyl-L-methionine:uroporphyrin-III C-methyltransferase, EC 2.1.1.107
   2 S-Adenosyl-L-methionine + UroporphyrinogenIII -> 2 S-Adenosyl-homocysteine + H+ + Precorrin 2  (cytosol)

9. S-Adenosyl-L-methionine:uroporphyrin-III C-methyltransferase, EC 1.3.1.76
   NAD + Precorrin 2 -> NADH + 2 H+ + Sirohydrochlorin  (cytosol)

10. Nicotinate-nucleotide:dimethylbenzimidazole phospho-D-ribosyltransferase, EC 2.4.2.21
   Nicotinate ribonucleotide + Dimethylbenzimidazole -> H+ + Niacin + alpha-Ribazole 5'-phosphate  (cytosol)

11. alpha-ribazole 5-phosphate phosphatase, EC 3.1.3.73
   H2O + alpha-Ribazole 5'-phosphate -> Phosphate + alpha-Ribazole  (cytosol)

12. Adenosylcobalamin 5'-phosphate synthase, EC 2.7.8.26
   alpha-Ribazole + Adenosylcobinamide-GDP -> H+ + GMP + Calomide  (cytosol)

13. ATP:cobinamide Cobeta-adenosyltransferase, EC 2.5.1.17
   ATP + H+ + Cobinamide -> Triphosphate + Adenosyl cobinamide  (cytosol)

14. rxn04413, EC 2.7.1.156
   GTP + Adenosyl cobinamide -> GDP + H+ + Adenosyl cobinamide phosphate  (cytosol)

15. Adenosyl cobinamide phosphate guanyltransferase, EC 2.7.7.62
   GTP + Adenosyl cobinamide phosphate -> PPi + H+ + Adenosylcobinamide-GDP  (cytosol)

16. Protoporphyrinogen-IX:oxygen oxidoreductase, EC 1.3.3.4
   6 H2O + 2 Protoporphyrin -> 3 O2 + 2 ProtoporphyrinogenIX  (cytosol)

Genes: 1423747_._3_._peg_._1464, 1423747_._3_._peg_._1570, 1423747_._3_._peg_._1445, 1423747_._3_._peg_._691

Subsystem: Porphyrin and chlorophyll metabolism